One subsystem of EMBL GEMs Weissella paramesenteroides ATCC 33313, a genome-scale metabolic model of Weissella paramesenteroides ATCC 33313: 75 reactions and 26 genes.
The model file names no subsystems; reactions are grouped by the subsystem or pathway that their identifiers have in BiGG, VMH, KEGG or MetaCyc, so a group may be only a fragment of its pathway.

reaction | equation | compartment | EC | gene rule | PMID
1,2 diacylglycerol transport via flipping (periplasm to cytoplasm, n-C12:0) | 1,2-Diacyl-sn-glycerol (didodecanoyl, n-C12:0) [periplasm] => 1,2-Diacyl-sn-glycerol (didodecanoyl, n-C12:0) [cytosol] | several | - | - | -
1,2 diacylglycerol transport via flipping (periplasm to cytoplasm, n-C14:0) | 1,2-Diacyl-sn-glycerol (ditetradecanoyl, n-C14:0) [periplasm] => 1,2-Diacyl-sn-glycerol (ditetradecanoyl, n-C14:0) [cytosol] | several | - | - | -
1,2 diacylglycerol transport via flipping (periplasm to cytoplasm, n-C14:1) | 1,2-Diacyl-sn-glycerol (ditetradec-7-enoyl, n-C14:1) [periplasm] => 1,2-Diacyl-sn-glycerol (ditetradec-7-enoyl, n-C14:1) [cytosol] | several | - | - | -
1,2 diacylglycerol transport via flipping (periplasm to cytoplasm, n-C16:0) | 1,2-Diacyl-sn-glycerol (dihexadecanoyl, n-C16:0) [periplasm] => 1,2-Diacyl-sn-glycerol (dihexadecanoyl, n-C16:0) [cytosol] | several | - | - | -
1,2 diacylglycerol transport via flipping (periplasm to cytoplasm, n-C16:1) | 1,2-Diacyl-sn-glycerol (dihexadec-9-enoyl, n-C16:1) [periplasm] => 1,2-Diacyl-sn-glycerol (dihexadec-9-enoyl, n-C16:1) [cytosol] | several | - | - | -
1,2 diacylglycerol transport via flipping (periplasm to cytoplasm, n-C18:0) | 1,2-Diacyl-sn-glycerol (dioctadecanoyl, n-C18:0) [periplasm] => 1,2-Diacyl-sn-glycerol (dioctadecanoyl, n-C18:0) [cytosol] | several | - | - | -
1,2 diacylglycerol transport via flipping (periplasm to cytoplasm, n-C18:1) | 1,2-Diacyl-sn-glycerol (dioctadec-11-enoyl, n-C18:1) [periplasm] => 1,2-Diacyl-sn-glycerol (dioctadec-11-enoyl, n-C18:1) [cytosol] | several | - | - | -
2-Acyl-sn-glycero-3-phosphoethanolamine (n-C12:0) transporter via facilitated diffusion (periplasm) | 2-Acyl-sn-glycero-3-phosphoethanolamine (n-C12:0) [periplasm] => 2-Acyl-sn-glycero-3-phosphoethanolamine (n-C12:0) [cytosol] | several | - | - | -
2-Acyl-sn-glycero-3-phosphoethanolamine (n-C14:0) transporter via facilitated diffusion (periplasm) | 2-Acyl-sn-glycero-3-phosphoethanolamine (n-C14:0) [periplasm] => 2-Acyl-sn-glycero-3-phosphoethanolamine (n-C14:0) [cytosol] | several | - | - | -
2-Acyl-sn-glycero-3-phosphoethanolamine (n-C16:0) transporter via facilitated diffusion (periplasm) | 2-Acyl-sn-glycero-3-phosphoethanolamine (n-C16:0) [periplasm] => 2-Acyl-sn-glycero-3-phosphoethanolamine (n-C16:0) [cytosol] | several | - | - | -
2-Acyl-sn-glycero-3-phosphoethanolamine (n-C18:0) transporter via facilitated diffusion (periplasm) | 2-Acyl-sn-glycero-3-phosphoethanolamine (n-C18:0) [periplasm] => 2-Acyl-sn-glycero-3-phosphoethanolamine (n-C18:0) [cytosol] | several | - | - | -
2-Acyl-sn-glycero-3-phosphoethanolamine (n-C18:1) transporter via facilitated diffusion (periplasm) | 2-Acyl-sn-glycero-3-phosphoethanolamine (n-C18:1) [periplasm] => 2-Acyl-sn-glycero-3-phosphoethanolamine (n-C18:1) [cytosol] | several | - | - | -
2-Acyl-sn-glycero-3-phosphoglycerol (n-C16:1) transporter via facilitated diffusion (periplasm) | 2-Acyl-sn-glycero-3-phosphoglycerol (n-C16:1) [periplasm] => 2-Acyl-sn-glycero-3-phosphoglycerol (n-C16:1) [cytosol] | several | - | - | -
4 hydroxyphenylacetate transport in via proton symport periplasm | H+ [periplasm] + 4-Hydroxyphenylacetate [periplasm] => H+ [cytosol] + 4-Hydroxyphenylacetate [cytosol] | several | - | WP_002828621.1 | -
4-hydroxy-L-threonine transport | H+ [periplasm] + 4-Hydroxy-L-threonine [periplasm] <=> 4-Hydroxy-L-threonine [cytosol] + H+ [cytosol] | several | - | - | -
Adenine transport via proton symport (reversible) (periplasm) | Adenine [periplasm] + H+ [periplasm] <=> Adenine [cytosol] + H+ [cytosol] | several | - | QRX23_RS06555 [WP_002828531_1] | -
Adenosine transport in via proton symport (periplasm) | Adenosine [periplasm] + H+ [periplasm] <=> Adenosine [cytosol] + H+ [cytosol] | several | - | - | -
2-oxoglutarate reversible transport via symport (periplasm) | 2-Oxoglutarate [periplasm] + H+ [periplasm] <=> 2-Oxoglutarate [cytosol] + H+ [cytosol] | several | - | WP_002827895.1 | -
L-alanine transport in via proton symport (periplasm) | L-Alanine [periplasm] + H+ [periplasm] => L-Alanine [cytosol] + H+ [cytosol] | several | - | QRX23_RS08910 [WP_002828121_1] | -
L-arginine transport out via proton antiport (cytoplasm to periplasm) | L-Arginine [cytosol] + H+ [periplasm] => H+ [cytosol] + L-Arginine [periplasm] | several | - | WP_040760728.1 | -
L-aspartate transport in via proton symport (periplasm) | L-Aspartate [periplasm] + H+ [periplasm] => L-Aspartate [cytosol] + H+ [cytosol] | several | - | QRX23_RS06385 [WP_002828494_1] | -
Beta-alanine transport in via proton symport (periplasm) | Beta-Alanine [periplasm] + H+ [periplasm] => Beta-Alanine [cytosol] + H+ [cytosol] | several | - | QRX23_RS08910 [WP_002828121_1] | -
Catechol transport via diffusion   periplasm | Catechol [periplasm] <=> Catechol [cytosol] | several | - | - | -
D-alanine transport in via proton symport (periplasm) | D-Alanine [periplasm] + H+ [periplasm] => D-Alanine [cytosol] + H+ [cytosol] | several | - | QRX23_RS08910 [WP_002828121_1] | -
D-serine transport in via proton symport (periplasm) | H+ [periplasm] + D-Serine [periplasm] => H+ [cytosol] + D-Serine [cytosol] | several | - | QRX23_RS08910 [WP_002828121_1] | -
Iron (III) transport via ABC system (GTP) (periplasm) | GTP [cytosol] + H2O [cytosol] + Fe3+ [periplasm] => Fe3+ [cytosol] + GDP [cytosol] + H+ [cytosol] + Phosphate [cytosol] | several | - | - | -
D-fructose transport via PEP:Pyr PTS (periplasm) | Phosphoenolpyruvate [cytosol] + D-Fructose [periplasm] => D-Fructose 1-phosphate [cytosol] + Pyruvate [cytosol] | several | - | - | -
D-glucuronate transport via proton symport, reversible (periplasm) | D-Glucuronate [periplasm] + H+ [periplasm] <=> D-Glucuronate [cytosol] + H+ [cytosol] | several | - | WP_040760281.1 | -
L-glutamate transport via proton symport, reversible (periplasm) | L-Glutamate [periplasm] + H+ [periplasm] <=> L-Glutamate [cytosol] + H+ [cytosol] | several | - | QRX23_RS06385 [WP_002828494_1] | -
Glycerol-3-phosphate : phosphate antiporter (periplasm) | Phosphate [cytosol] + Glycerol 3-phosphate [periplasm] => Glycerol 3-phosphate [cytosol] + Phosphate [periplasm] | several | - | WP_002827677.1 | -
Glycerol transport via channel (periplasm) | Glycerol [cytosol] <=> Glycerol [periplasm] | several | - | WP_002828806.1 (can also be spontaneous) | -
Glycine transport in via proton symport (periplasm) | Glycine [periplasm] + H+ [periplasm] => Glycine [cytosol] + H+ [cytosol] | several | - | QRX23_RS08910 [WP_002828121_1] | -
H2O transport via diffusion (periplasm) | H2O [periplasm] <=> H2O [cytosol] | several | - | QRX23_RS09005 [WP_002828141_1] (can also be spontaneous) | -
Manganese (Mn+2) transport in via proton symport (periplasm) | H+ [periplasm] + Mn2+ [periplasm] => H+ [cytosol] + Mn2+ [cytosol] | several | - | - | -
Phosphatidate transport via ABC system (n-C12:0, periplasm) | ATP [cytosol] + H2O [cytosol] + 1,2-didodecanoyl-sn-glycerol 3-phosphate [cytosol] => ADP [cytosol] + H+ [cytosol] + Phosphate [cytosol] + 1,2-didodecanoyl-sn-glycerol 3-phosphate [periplasm] | several | - | WP_002828048.1 or WP_002828777.1 or WP_040760563.1 | -
Phosphatidate transport via ABC system (n-C14:0, periplasm) | ATP [cytosol] + H2O [cytosol] + 1,2-ditetradecanoyl-sn-glycerol 3-phosphate [cytosol] => ADP [cytosol] + H+ [cytosol] + Phosphate [cytosol] + 1,2-ditetradecanoyl-sn-glycerol 3-phosphate [periplasm] | several | - | WP_002828048.1 or WP_002828777.1 or WP_040760563.1 | -
Phosphatidate transport via ABC system (n-C14:1, periplasm) | ATP [cytosol] + H2O [cytosol] + 1,2-ditetradec-7-enoyl-sn-glycerol 3-phosphate [cytosol] => ADP [cytosol] + H+ [cytosol] + Phosphate [cytosol] + 1,2-ditetradec-7-enoyl-sn-glycerol 3-phosphate [periplasm] | several | - | WP_002828048.1 or WP_002828777.1 or WP_040760563.1 | -
Phosphatidate transport via ABC system (n-C16:0, periplasm) | ATP [cytosol] + H2O [cytosol] + 1,2-dihexadecanoyl-sn-glycerol 3-phosphate [cytosol] => ADP [cytosol] + H+ [cytosol] + Phosphate [cytosol] + 1,2-dihexadecanoyl-sn-glycerol 3-phosphate [periplasm] | several | - | WP_002828048.1 or WP_002828777.1 or WP_040760563.1 | -
Phosphatidate transport via ABC system (n-C16:1, periplasm) | ATP [cytosol] + H2O [cytosol] + 1,2-dihexadec-9-enoyl-sn-glycerol 3-phosphate [cytosol] => ADP [cytosol] + H+ [cytosol] + Phosphate [cytosol] + 1,2-dihexadec-9-enoyl-sn-glycerol 3-phosphate [periplasm] | several | - | WP_002828048.1 or WP_002828777.1 or WP_040760563.1 | -
Phosphatidate transport via ABC system (n-C18:0, periplasm) | ATP [cytosol] + H2O [cytosol] + 1,2-dioctadecanoyl-sn-glycerol 3-phosphate [cytosol] => ADP [cytosol] + H+ [cytosol] + Phosphate [cytosol] + 1,2-dioctadecanoyl-sn-glycerol 3-phosphate [periplasm] | several | - | WP_002828048.1 or WP_002828777.1 or WP_040760563.1 | -
Phosphatidate transport via ABC system (n-C18:1, periplasm) | ATP [cytosol] + H2O [cytosol] + 1,2-dioctadec-11-enoyl-sn-glycerol 3-phosphate [cytosol] => ADP [cytosol] + H+ [cytosol] + Phosphate [cytosol] + 1,2-dioctadec-11-enoyl-sn-glycerol 3-phosphate [periplasm] | several | - | WP_002828048.1 or WP_002828777.1 or WP_040760563.1 | -
Phosphatidylethanolamine transport via ABC system (n-C12:0, periplasm) | ATP [cytosol] + H2O [cytosol] + Phosphatidylethanolamine (didodecanoyl, n-C12:0) [cytosol] => ADP [cytosol] + H+ [cytosol] + Phosphate [cytosol] + Phosphatidylethanolamine (didodecanoyl, n-C12:0) [periplasm] | several | - | WP_002828048.1 or WP_002828777.1 or WP_040760563.1 | -
Phosphatidylethanolamine transport via ABC system (n-C14:0, periplasm) | ATP [cytosol] + H2O [cytosol] + Phosphatidylethanolamine (ditetradecanoyl, n-C14:0) [cytosol] => ADP [cytosol] + H+ [cytosol] + Phosphate [cytosol] + Phosphatidylethanolamine (ditetradecanoyl, n-C14:0) [periplasm] | several | - | WP_002828048.1 or WP_002828777.1 or WP_040760563.1 | -
Phosphatidylethanolamine transport via ABC system (n-C16:0, periplasm) | ATP [cytosol] + H2O [cytosol] + Phosphatidylethanolamine (dihexadecanoyl, n-C16:0) [cytosol] => ADP [cytosol] + H+ [cytosol] + Phosphate [cytosol] + Phosphatidylethanolamine (dihexadecanoyl, n-C16:0) [periplasm] | several | - | WP_002828048.1 or WP_002828777.1 or WP_040760563.1 | -
Phosphatidylethanolamine transport via ABC system (n-C18:0, periplasm) | ATP [cytosol] + H2O [cytosol] + Phosphatidylethanolamine (dioctadecanoyl, n-C18:0) [cytosol] => ADP [cytosol] + H+ [cytosol] + Phosphate [cytosol] + Phosphatidylethanolamine (dioctadecanoyl, n-C18:0) [periplasm] | several | - | WP_002828048.1 or WP_002828777.1 or WP_040760563.1 | -
Phosphatidylethanolamine transport via ABC system (n-C18:1, periplasm) | ATP [cytosol] + H2O [cytosol] + Phosphatidylethanolamine (dioctadec-11-enoyl, n-C18:1) [cytosol] => ADP [cytosol] + H+ [cytosol] + Phosphate [cytosol] + Phosphatidylethanolamine (dioctadec-11-enoyl, n-C18:1) [periplasm] | several | - | WP_002828048.1 or WP_002828777.1 or WP_040760563.1 | -
Phosphatidylglycerol transport via ABC system (n-C12:0, periplasm) | ATP [cytosol] + H2O [cytosol] + Phosphatidylglycerol (didodecanoyl, n-C12:0) [cytosol] => ADP [cytosol] + H+ [cytosol] + Phosphate [cytosol] + Phosphatidylglycerol (didodecanoyl, n-C12:0) [periplasm] | several | - | WP_002828048.1 or WP_002828777.1 or WP_040760563.1 | -
Phosphatidylglycerol transport via ABC system (n-C14:0, periplasm) | ATP [cytosol] + H2O [cytosol] + Phosphatidylglycerol (ditetradecanoyl, n-C14:0) [cytosol] => ADP [cytosol] + H+ [cytosol] + Phosphate [cytosol] + Phosphatidylglycerol (ditetradecanoyl, n-C14:0) [periplasm] | several | - | WP_002828048.1 or WP_002828777.1 or WP_040760563.1 | -
Phosphatidylglycerol transport via ABC system (n-C16:0, periplasm) | ATP [cytosol] + H2O [cytosol] + Phosphatidylglycerol (dihexadecanoyl, n-C16:0) [cytosol] => ADP [cytosol] + H+ [cytosol] + Phosphate [cytosol] + Phosphatidylglycerol (dihexadecanoyl, n-C16:0) [periplasm] | several | - | WP_002828048.1 or WP_002828777.1 or WP_040760563.1 | -
Phosphatidylglycerol transport via ABC system (n-C16:1, periplasm) | ATP [cytosol] + H2O [cytosol] + Phosphatidylglycerol (dihexadec-9-enoyl, n-C16:1) [cytosol] => ADP [cytosol] + H+ [cytosol] + Phosphate [cytosol] + Phosphatidylglycerol (dihexadec-9-enoyl, n-C16:1) [periplasm] | several | - | WP_002828048.1 or WP_002828777.1 or WP_040760563.1 | -
Phosphatidylglycerol transport via ABC system (n-C18:0, periplasm) | ATP [cytosol] + H2O [cytosol] + Phosphatidylglycerol (dioctadecanoyl, n-C18:0) [cytosol] => ADP [cytosol] + H+ [cytosol] + Phosphate [cytosol] + Phosphatidylglycerol (dioctadecanoyl, n-C18:0) [periplasm] | several | - | WP_002828048.1 or WP_002828777.1 or WP_040760563.1 | -
Phosphatidylglycerol transport via ABC system (n-C18:1, periplasm) | ATP [cytosol] + H2O [cytosol] + Phosphatidylglycerol (dioctadec-11-enoyl, n-C18:1) [cytosol] => ADP [cytosol] + H+ [cytosol] + Phosphate [cytosol] + Phosphatidylglycerol (dioctadec-11-enoyl, n-C18:1) [periplasm] | several | - | WP_002828048.1 or WP_002828777.1 or WP_040760563.1 | -
Phosphatidylglycerophosphate transport via ABC system (n-C12:0, periplasm) | ATP [cytosol] + H2O [cytosol] + Phosphatidylglycerophosphate (didodecanoyl, n-C12:0) [cytosol] => ADP [cytosol] + H+ [cytosol] + Phosphate [cytosol] + Phosphatidylglycerophosphate (didodecanoyl, n-C12:0) [periplasm] | several | - | WP_002828048.1 or WP_002828777.1 or WP_040760563.1 | -
Phosphatidylglycerophosphate transport via ABC system (n-C14:0, periplasm) | ATP [cytosol] + H2O [cytosol] + Phosphatidylglycerophosphate (ditetradecanoyl, n-C14:0) [cytosol] => ADP [cytosol] + H+ [cytosol] + Phosphate [cytosol] + Phosphatidylglycerophosphate (ditetradecanoyl, n-C14:0) [periplasm] | several | - | WP_002828048.1 or WP_002828777.1 or WP_040760563.1 | -
Phosphatidylglycerophosphate transport via ABC system (n-C16:0, periplasm) | ATP [cytosol] + H2O [cytosol] + Phosphatidylglycerophosphate (dihexadecanoyl, n-C16:0) [cytosol] => ADP [cytosol] + H+ [cytosol] + Phosphate [cytosol] + Phosphatidylglycerophosphate (dihexadecanoyl, n-C16:0) [periplasm] | several | - | WP_002828048.1 or WP_002828777.1 or WP_040760563.1 | -
Phosphatidylglycerophosphate transport via ABC system (n-C16:1, periplasm) | ATP [cytosol] + H2O [cytosol] + Phosphatidylglycerophosphate (dihexadec-9-enoyl, n-C16:1) [cytosol] => ADP [cytosol] + H+ [cytosol] + Phosphate [cytosol] + Phosphatidylglycerophosphate (dihexadec-9-enoyl, n-C16:1) [periplasm] | several | - | WP_002828048.1 or WP_002828777.1 or WP_040760563.1 | -
Phosphatidylglycerophosphate transport via ABC system (n-C18:0, periplasm) | ATP [cytosol] + H2O [cytosol] + Phosphatidylglycerophosphate (dioctadecanoyl, n-C18:0) [cytosol] => ADP [cytosol] + H+ [cytosol] + Phosphate [cytosol] + Phosphatidylglycerophosphate (dioctadecanoyl, n-C18:0) [periplasm] | several | - | WP_002828048.1 or WP_002828777.1 or WP_040760563.1 | -
Phosphatidylglycerophosphate transport via ABC system (n-C18:1, periplasm) | ATP [cytosol] + H2O [cytosol] + Phosphatidylglycerophosphate (dioctadec-11-enoyl, n-C18:1) [cytosol] => ADP [cytosol] + H+ [cytosol] + Phosphate [cytosol] + Phosphatidylglycerophosphate (dioctadec-11-enoyl, n-C18:1) [periplasm] | several | - | WP_002828048.1 or WP_002828777.1 or WP_040760563.1 | -
Urea transport via facilitate diffusion (periplasm) | Urea [periplasm] <=> Urea [cytosol] | several | - | WP_002828806.1 | -
Uridine transport in via proton symport (periplasm) | H+ [periplasm] + Uridine [periplasm] <=> H+ [cytosol] + Uridine [cytosol] | several | - | - | -
D-xylose transport in via proton symport (periplasm) | H+ [periplasm] + D-Xylose [periplasm] => H+ [cytosol] + D-Xylose [cytosol] | several | - | WP_002827899.1 | -
L-arabinose transport via proton symport (periplasm) | L-Arabinose [periplasm] + H+ [periplasm] <=> L-Arabinose [cytosol] + H+ [cytosol] | several | - | - | -
L-arabinose transport via proton antiport (periplasm) | L-Arabinose [cytosol] + H+ [periplasm] => H+ [cytosol] + L-Arabinose [periplasm] | several | - | WP_002828843.1 | -
L-cysteine export via ABC system (cytoplasm to periplasm) | ATP [cytosol] + L-Cysteine [cytosol] + H2O [cytosol] => ADP [cytosol] + H+ [cytosol] + Phosphate [cytosol] + L-Cysteine [periplasm] | several | 3.6.3.21 | WP_002828598.1 and WP_002828599.1 | -
L-cysteine uptake via ABC system (periplasm) | ATP [cytosol] + H2O [cytosol] + L-Cysteine [periplasm] => ADP [cytosol] + L-Cysteine [cytosol] + H+ [cytosol] + Phosphate [cytosol] | several | 3.6.3.21 | WP_002828298.1 and QRX23_RS09825 [WP_002828327_1] and WP_040760681.1 | -
D-arabinose transport via proton symport (periplasm) | H+ [periplasm] + D Arabinose [periplasm] => H+ [cytosol] + D Arabinose [cytosol] | several | - | - | -
D-arabinose transport via proton antiport (periplasm) | H+ [periplasm] + D Arabinose [cytosol] => H+ [cytosol] + D Arabinose [periplasm] | several | - | WP_002828769.1 or WP_002828843.1 | -
Glutathione export via ABC system (cytoplasm to periplasm) | ATP [cytosol] + Reduced glutathione [cytosol] + H2O [cytosol] => ADP [cytosol] + H+ [cytosol] + Phosphate [cytosol] + Reduced glutathione [periplasm] | several | - | WP_002828776.1 or (WP_002828598.1 and WP_002828599.1) | -
Reduced glutathione via ABC system (periplasm) | ATP [cytosol] + H2O [cytosol] + Reduced glutathione [periplasm] => ADP [cytosol] + Reduced glutathione [cytosol] + H+ [cytosol] + Phosphate [cytosol] | several | - | - | -
Lactose transport via proton aniport (periplasm) | Lactose [cytosol] + H+ [periplasm] => H+ [cytosol] + Lactose [periplasm] | several | - | WP_002828843.1 | -
Lactose transport via proton symport (periplasm) | H+ [periplasm] + Lactose [periplasm] <=> H+ [cytosol] + Lactose [cytosol] | several | - | WP_002828199.1 | -
L-lysine transport in via proton symport (periplasm) | H+ [periplasm] + L-Lysine [periplasm] => H+ [cytosol] + L-Lysine [cytosol] | several | - | WP_040760867.1 | -
L-lysine transport out via proton antiport (cytoplasm to periplasm) | L-Lysine [cytosol] + H+ [periplasm] => H+ [cytosol] + L-Lysine [periplasm] | several | - | WP_040760728.1 | -
Melibiose transport in via symport (periplasm) | H+ [periplasm] + Melibiose [periplasm] => H+ [cytosol] + Melibiose [cytosol] | several | - | WP_002827311.1 or WP_002827668.1 | -
Melibiose transport in via antiport (periplasm) | Melibiose [cytosol] + H+ [periplasm] => H+ [cytosol] + Melibiose [periplasm] | several | - | WP_002828843.1 | -

Genes: WP_002828621.1, QRX23_RS06555, WP_002827895.1, QRX23_RS08910, WP_002828843.1, WP_040760728.1, QRX23_RS06385, WP_002828598.1, WP_002828599.1, WP_002828298.1, QRX23_RS09825, WP_040760681.1, WP_002828769.1, WP_040760281.1, WP_002827677.1, WP_002828806.1, WP_002828776.1, QRX23_RS09005, WP_002828199.1, WP_040760867.1, WP_002827311.1, WP_002827668.1, WP_002828048.1, WP_002828777.1, WP_040760563.1, WP_002827899.1

Subsystem: Transport, Inner Membrane